One subsystem of 418136.12 (emmamglass/PATHGENN), a genome-scale metabolic model of Francisella tularensis subsp. tularensis WY96-3418: 11 reactions and 8 genes.
The model file names no subsystems; reactions are grouped by the subsystem or pathway that their identifiers have in BiGG, VMH, KEGG or MetaCyc, so a group may be only a fragment of its pathway.
Identifiers like ftw:FTW_0839 are KEGG genes, often of other species, which seem to stand in for this genome's matching genes.

1. Aminodeoxychorismate Synthase, EC 2.6.1.85
   L-Glutamine + Chorismate ⇌ ADC + L-Glutamate  (cytosol)
   Genes: ftw:FTW_0839 or fna:OOM_1502

2. 7,8-dihydrofolate synthetase, EC 6.3.2.12, 6.3.2.17
   Dihydropteroate + ATP + L-Glutamate → ADP + Phosphate + H+ + Dihydrofolate  (cytosol)
   Genes: cwo:Cwoe_2653 or ftw:FTW_1705

3. Aminodeoxychorismate Lyase, EC 4.1.3.38
   ADC → Pyruvate + ABEE + H+  (cytosol)
   Genes: ftw:FTW_0839 or fna:OOM_1502

4. (2-amino-4-hydroxy-7,8-dihydropteridin-6-yl)methyl-diphosphate:4-aminobenzoate 2-amino-4-hydroxydihydropteridine-6-methenyltransferase, EC 2.5.1.15
   ABEE + 2-Amino-4-hydroxy-6-hydroxymethyl-7-8-dihydropteridinediphosphate → PPi + Dihydropteroate  (cytosol)
   Genes: ftw:FTW_0836

5. 2-Amino-4-hydroxy-6-hydroxymethyl-7,8-dihydropteridine:4-, EC 2.5.1.15
   ABEE + 6-hydroxymethyl dihydropterin ⇌ H2O + Dihydropteroate  (cytosol)
   Genes: ftw:FTW_0836

6. Gtp 8,9-Hydrolase, EC 3.5.4.16
   H2O + GTP → Formamidopyrimidine nucleoside triphosphate + H+  (cytosol)
   Genes: ftw:FTW_0849 or fva:FV113G1_34140

7. Formamidopyrimidine Nucleoside Triphosphate Amidohydrolase, EC 3.5.4.16
   H2O + Formamidopyrimidine nucleoside triphosphate ⇌ 2,5-Diaminopyrimidine nucleoside triphosphate + Formate + H+  (cytosol)
   Genes: ftw:FTW_0849 or fva:FV113G1_34140

8. 2,5-Diaminopyrimidine Nucleoside Triphosphate Mutase, EC 3.5.4.16
   2,5-Diaminopyrimidine nucleoside triphosphate ⇌ 2,5-Diamino-6-(5'-triphosphoryl-3',4'-trihydroxy-2'-oxopentyl)- amino-4-oxopyrimidine  (cytosol)
   Genes: ftw:FTW_0849 or fva:FV113G1_34140

9. 2-Amino-4-Hydroxy-6-(Erythro-1,2,3-Trihydroxypropyl) Dihydropteridine Triphosphate Hydrolase, EC 3.5.4.16
   2,5-Diamino-6-(5'-triphosphoryl-3',4'-trihydroxy-2'-oxopentyl)- amino-4-oxopyrimidine → 7,8-Dihydroneopterin 3'-triphosphate + H2O  (cytosol)
   Genes: ftw:FTW_0849 or fva:FV113G1_34140

10. Dihydroneopterin Aldolase, EC 4.1.2.25
   Dihydroneopterin ⇌ Glycolaldehyde + 6-hydroxymethyl dihydropterin  (cytosol)
   Genes: ftu:FTT_0943c

11. 2-amino-4-hydroxy-6-hydroxymethyldihydropteridine diphosphokinase, EC 2.7.6.3
   6-hydroxymethyl dihydropterin + ATP ⇌ 2-Amino-4-hydroxy-6-hydroxymethyl-7-8-dihydropteridinediphosphate + AMP + 2 H+  (cytosol)
   Genes: ftw:FTW_0836

Genes: cwo:Cwoe_2653, ftw:FTW_1705, ftw:FTW_0839, fna:OOM_1502, ftw:FTW_0849, fva:FV113G1_34140, ftw:FTW_0836, ftu:FTT_0943c

Subsystem: Folate biosynthesis